Alanine, aspartate and glutamate metabolism in Streptococcus pneumoniae TCH8431/19A
Subsystem of 525381.4 (emmamglass/Bacterial_Pathogens_GENRE_Database), a genome-scale metabolic model of Streptococcus pneumoniae TCH8431/19A. It holds 13 reactions and 18 genes.
The model file names no subsystems; reactions are grouped by the subsystem or pathway that their identifiers have in BiGG, VMH, KEGG or MetaCyc, so a group may be only a fragment of its pathway.
Identifiers like sni:INV104_08140 are KEGG genes, often of other species, which seem to stand in for this genome's matching genes.

reaction | equation | compartment | EC | gene rule | PMID
L-Alanine:NAD+ oxidoreductase (deaminating) | H2O + NAD + L-Alanine <-> NADH + NH3 + Pyruvate + H+ | cytosol | 1.4.1.1 | sni:INV104_08140 or spw:SPCG_0928 | -
ALT | 2-Oxoglutarate + L-Alanine <-> Pyruvate + L-Glutamate | cytosol | 2.6.1.2 | snt:SPT_1974 | -
GOGAT | NADP + 2 L-Glutamate <-> NADPH + 2-Oxoglutarate + L-Glutamine + H+ | cytosol | 1.4.1.13 | poc:NCTC13071_01678 | -
Glutamate Dehydrogenase 2 | H2O + NADP + L-Glutamate <-> NADPH + NH3 + 2-Oxoglutarate + H+ | cytosol | 1.4.1.3, 1.4.1.4 | poc:NCTC13071_01678 or snd:MYY_0937 | -
GLUN | H2O + L-Glutamine -> NH3 + L-Glutamate | cytosol | 3.5.1.2, 3.5.1.38, 6.3.5.4 | spn:SP_1276 or spn:SP_1275 or haxi:HAALTHF_04080n | -
Glucosamine--Fructose-6-Phosphate Aminotransferase (Isomerizing) | L-Glutamine + D-fructose-6-phosphate <-> D-Glucosamine phosphate + L-Glutamate | cytosol | 2.6.1.16 | snc:HMPREF0837_10582 or lfb:C1X05_09295 | -
Glutamate-Ammonia Ligase | ATP + NH3 + L-Glutamate -> ADP + Phosphate + L-Glutamine + H+ | cytosol | 6.3.1.2 | spn:SP_0502 | -
AS | H2O + ATP + L-Aspartate + L-Glutamine -> L-Asparagine + PPi + AMP + L-Glutamate + 2 H+ | cytosol | 6.3.5.4 | spw:SPCG_0140 | -
ASNN | H2O + L-Asparagine -> NH3 + L-Aspartate | cytosol | 3.5.1.1, 3.5.1.38 | spx:SPG_1900 or lec:LGMK_02530 | -
ARGSS | ATP + L-Aspartate + Citrulline -> L-Argininosuccinate + PPi + AMP + 2 H+ | cytosol | 6.3.4.5 | spn:SP_0113 | -
2-(Nomega-L-arginino)succinate arginine-lyase (fumarate-forming) | L-Argininosuccinate <-> Fumarate + L-Arginine | cytosol | 4.3.2.1 | dav:DESACE_00540 | -
L-Aspartate:ammonia ligase (AMP-forming) | ATP + NH3 + L-Aspartate -> PPi + AMP + 2 H+ + L-Asparagine | cytosol | 6.3.1.1, 6.3.5.4 | spn:SP_1970 | -
L-Asparagine:2-oxo-acid aminotransferase | 2-Oxo acid + L-Asparagine <-> 2-Oxosuccinamate + L-Amino acid | cytosol | 2.6.1.14 | snt:SPT_1482 | -

Genes: spn:SP_1276, spn:SP_1275, haxi:HAALTHF_04080n, spn:SP_0113, sni:INV104_08140, spw:SPCG_0928, poc:NCTC13071_01678, snd:MYY_0937, dav:DESACE_00540, snc:HMPREF0837_10582, lfb:C1X05_09295, spw:SPCG_0140, snt:SPT_1974, spx:SPG_1900, lec:LGMK_02530, spn:SP_0502, snt:SPT_1482, spn:SP_1970